# Biosynthesis of nucleotide sugars - Francisella orientalis Toba 04
KEGG pathway fna01250
Organism: Francisella orientalis Toba 04 (Prokaryotes > Bacteria > other Gammaproteobacteria > Francisella)
The steps and any description are KEGG's general ones. This genome's genes are matched to them by orthology.
Class: Pathway map

[UDP-MurNAc biosynthesis, Fru-6P => UDP-MurNAc (module M00995, complete in this genome)]
(1) D-Fructose 6-phosphate => D-Glucosamine 6-phosphate. L-Glutamine + D-Fructose 6-phosphate <=> L-Glutamate + D-Glucosamine 6-phosphate (R00768, EC 2.6.1.16). Catalysed by glutamine---fructose-6-phosphate transaminase (isomerizing): OOM_1047, OOM_1694.
(2) D-Glucosamine 6-phosphate => alpha-D-Glucosamine 1-phosphate. alpha-D-Glucosamine 1-phosphate <=> D-Glucosamine 6-phosphate (R02060, EC 5.4.2.10). Catalysed by phosphoglucosamine mutase: OOM_0574.
(3) alpha-D-Glucosamine 1-phosphate => N-Acetyl-alpha-D-glucosamine 1-phosphate. Acetyl-CoA + alpha-D-Glucosamine 1-phosphate <=> CoA + N-Acetyl-alpha-D-glucosamine 1-phosphate (R05332, EC 2.3.1.157). Catalysed by bifunctional UDP-N-acetylglucosamine pyrophosphorylase / glucosamine-1-phosphate N-acetyltransferase: OOM_1046.
(4) N-Acetyl-alpha-D-glucosamine 1-phosphate => UDP-N-acetyl-alpha-D-glucosamine. UTP + N-Acetyl-alpha-D-glucosamine 1-phosphate <=> Diphosphate + UDP-N-acetyl-alpha-D-glucosamine (R00416, EC 2.7.7.23). Catalysed by bifunctional UDP-N-acetylglucosamine pyrophosphorylase / glucosamine-1-phosphate N-acetyltransferase: OOM_1046.
(5) UDP-N-acetyl-alpha-D-glucosamine => UDP-N-acetyl-3-(1-carboxyvinyl)-D-glucosamine. Phosphoenolpyruvate + UDP-N-acetyl-alpha-D-glucosamine <=> UDP-N-acetyl-3-(1-carboxyvinyl)-D-glucosamine + Orthophosphate (R00660, EC 2.5.1.7). Catalysed by UDP-N-acetylglucosamine 1-carboxyvinyltransferase: OOM_0433.
(6) UDP-N-acetyl-3-(1-carboxyvinyl)-D-glucosamine => UDP-N-acetylmuramate. UDP-N-acetylmuramate + NAD+ <=> UDP-N-acetyl-3-(1-carboxyvinyl)-D-glucosamine + NADH + H+ (R03191, EC 1.3.1.98). Catalysed by UDP-N-acetylmuramate dehydrogenase: OOM_0434. Alternatively: UDP-N-acetylmuramate + NADP+ <=> UDP-N-acetyl-3-(1-carboxyvinyl)-D-glucosamine + NADPH + H+ (R03192, EC 1.3.1.98). Catalysed by UDP-N-acetylmuramate dehydrogenase: OOM_0434.

[CMP-KDO biosynthesis, ribulose-5P => CMP-KDO (module M00063, complete in this genome)]
(1) D-Ribulose 5-phosphate => D-Arabinose 5-phosphate. D-Arabinose 5-phosphate <=> D-Ribulose 5-phosphate (R01530, EC 5.3.1.13). Catalysed by arabinose-5-phosphate isomerase: OOM_1606.
(2) D-Arabinose 5-phosphate => 3-Deoxy-D-manno-octulosonate 8-phosphate. 3-Deoxy-D-manno-octulosonate 8-phosphate + Orthophosphate <=> Phosphoenolpyruvate + D-Arabinose 5-phosphate + H2O (R03254, EC 2.5.1.55). Catalysed by 2-dehydro-3-deoxyphosphooctonate aldolase (KDO 8-P synthase): OOM_1188.
(3) 3-Deoxy-D-manno-octulosonate 8-phosphate => 3-Deoxy-D-manno-octulosonate. 3-Deoxy-D-manno-octulosonate 8-phosphate + H2O <=> 3-Deoxy-D-manno-octulosonate + Orthophosphate (R03350, EC 3.1.3.45). Catalysed by 3-deoxy-D-manno-octulosonate 8-phosphate phosphatase (KDO 8-P phosphatase): OOM_0960.
(4) 3-Deoxy-D-manno-octulosonate => CMP-3-deoxy-D-manno-octulosonate. CTP + 3-Deoxy-D-manno-octulosonate <=> Diphosphate + CMP-3-deoxy-D-manno-octulosonate (R03351, EC 2.7.7.38). Catalysed by 3-deoxy-manno-octulosonate cytidylyltransferase (CMP-KDO synthetase): OOM_1425.

[dTDP-L-Rha biosynthesis, Glc-1P => dTDP-L-Rha (module M00793, complete in this genome)]
(1) D-Glucose 1-phosphate => dTDP-glucose. dTTP + D-Glucose 1-phosphate <=> Diphosphate + dTDP-glucose (R02328, EC 2.7.7.24). Catalysed by glucose-1-phosphate thymidylyltransferase: OOM_0780.
(2) dTDP-glucose => dTDP-4-oxo-6-deoxy-D-glucose. dTDP-glucose <=> dTDP-4-oxo-6-deoxy-D-glucose + H2O (R06513, EC 4.2.1.46). Catalysed by dTDP-glucose 4,6-dehydratase: OOM_0788.
(3) dTDP-4-oxo-6-deoxy-D-glucose <=> dTDP-4-dehydro-beta-L-rhamnose (R06514, EC 5.1.3.13). Catalysed by dTDP-4-dehydrorhamnose 3,5-epimerase: OOM_0784.
(4) dTDP-4-dehydro-beta-L-rhamnose => dTDP-L-rhamnose. dTDP-L-rhamnose + NADP+ <=> dTDP-4-dehydro-beta-L-rhamnose + NADPH + H+ (R02777, EC 1.1.1.133). Catalysed by dTDP-4-dehydrorhamnose reductase: OOM_0786.

[UDP-Glc biosynthesis, Glc => UDP-Glc (module M00549, complete in this genome)]
(1) alpha-D-Glucose => alpha-D-Glucose 6-phosphate. ATP + alpha-D-Glucose <=> ADP + alpha-D-Glucose 6-phosphate (R01786, EC 2.7.1.2). Catalysed by glucokinase: OOM_0443; glucokinase: OOM_1495.
(2) alpha-D-Glucose 6-phosphate => D-Glucose 1-phosphate. D-Glucose 1-phosphate <=> alpha-D-Glucose 6-phosphate (R00959, EC 5.4.2.2). Catalysed by phosphoglucomutase: OOM_1081.
(3) D-Glucose 1-phosphate => UDP-glucose. UTP + D-Glucose 1-phosphate <=> Diphosphate + UDP-glucose (R00289, EC 2.7.7.9). Catalysed by UTP--glucose-1-phosphate uridylyltransferase: OOM_1405.

[GDP-Man biosynthesis, Fru-6P => GDP-Man (module M01000, complete in this genome)]
(1) D-Fructose 6-phosphate <=> D-Mannose 6-phosphate. D-Mannose 6-phosphate <=> D-Fructose 6-phosphate (R00772, EC 5.3.1.8). Catalysed by mannose-6-phosphate isomerase: OOM_0396.
(2) D-Mannose 6-phosphate <=> D-Mannose 1-phosphate (R01818, EC 5.4.2.8). Catalysed by phosphomannomutase: OOM_0839.
(3) D-Mannose 1-phosphate => GDP-mannose. GTP + D-Mannose 1-phosphate <=> Diphosphate + GDP-mannose (R00885, EC 2.7.7.13). Catalysed by mannose-1-phosphate guanylyltransferase: OOM_0815.

[GDP-L-Fuc biosynthesis, GDP-Man => GDP-L-Fuc (module M01016, complete in this genome)]
(1) GDP-mannose => GDP-4-dehydro-6-deoxy-D-mannose. GDP-mannose <=> GDP-4-dehydro-6-deoxy-D-mannose + H2O (R00888, EC 4.2.1.47). Catalysed by GDPmannose 4,6-dehydratase: OOM_0777.
(2) GDP-4-dehydro-6-deoxy-D-mannose => GDP-L-fucose. GDP-L-fucose + NADP+ <=> GDP-4-dehydro-6-deoxy-D-mannose + NADPH + H+ (R05692, EC 1.1.1.271). Catalysed by GDP-L-fucose synthase: OOM_0778.

[Further reactions]
* UDP-N-acetyl-alpha-D-glucosamine => UDP-2-acetamido-2,6-dideoxy-beta-L-arabino-hexos-4-ulose. UDP-N-acetyl-alpha-D-glucosamine <=> UDP-2-acetamido-2,6-dideoxy-beta-L-arabino-hexos-4-ulose + H2O (R09697, EC 4.2.1.115). Catalysed by UDP-N-acetylglucosamine 4,6-dehydratase: OOM_1612.
* UDP-N-acetyl-alpha-D-glucosamine => UDP-2-acetamido-4-dehydro-2,6-dideoxyglucose. UDP-N-acetyl-alpha-D-glucosamine <=> UDP-2-acetamido-4-dehydro-2,6-dideoxyglucose + H2O (R10266, EC 4.2.1.135). Catalysed by UDP-N-acetylglucosamine 4,6-dehydratase: OOM_0808.
* Pseudaminic acid => CMP-pseudaminic acid. Pseudaminic acid + CTP <=> CMP-pseudaminic acid + Diphosphate (R09843, EC 2.7.7.81). Catalysed by pseudaminic acid cytidylyltransferase: OOM_1615.
* Sedoheptulose 7-phosphate <=> D-glycero-beta-D-manno-Heptose 7-phosphate (R05645, EC 5.3.1.28). Catalysed by D-sedoheptulose 7-phosphate isomerase: OOM_0079.
* UDP-2-acetamido-3-amino-2,3-dideoxy-alpha-D-glucuronate => UDP-2,3-diacetamido-2,3-dideoxy-alpha-D-glucuronate. Acetyl-CoA + UDP-2-acetamido-3-amino-2,3-dideoxy-alpha-D-glucuronate <=> CoA + UDP-2,3-diacetamido-2,3-dideoxy-alpha-D-glucuronate (R10100, EC 2.3.1.201). Catalysed by UDP-2-acetamido-3-amino-2,3-dideoxy-glucuronate N-acetyltransferase: OOM_0826.
* Sedoheptulose 7-phosphate <=> D-glycero-alpha-D-manno-Heptose 7-phosphate (R09769, EC 5.3.1.28). Catalysed by D-sedoheptulose 7-phosphate isomerase: OOM_0079.
* 1,6-Anhydro-N-acetyl-beta-muramate => N-Acetylmuramic acid 6-phosphate. ATP + 1,6-Anhydro-N-acetyl-beta-muramate + H2O <=> ADP + N-Acetylmuramic acid 6-phosphate (R12755, EC 2.7.1.170). Catalysed by anhydro-N-acetylmuramic acid kinase: OOM_0929.
* dTDP-4-oxo-6-deoxy-D-glucose => dTDP-4-amino-4,6-dideoxy-D-galactose. dTDP-4-amino-4,6-dideoxy-D-galactose + 2-Oxoglutarate <=> dTDP-4-oxo-6-deoxy-D-glucose + L-Glutamate (R04438, EC 2.6.1.59). Catalysed by dTDP-4-amino-4,6-dideoxygalactose transaminase: OOM_0804.
* UDP-glucose <=> UDP-alpha-D-galactose (R00291, EC 5.1.3.2). Catalysed by UDP-glucose 4-epimerase: OOM_1609, OOM_1620.
* D-Glucose 1-phosphate => ADP-glucose. ATP + D-Glucose 1-phosphate <=> Diphosphate + ADP-glucose (R00948, EC 2.7.7.27). Catalysed by glucose-1-phosphate adenylyltransferase: OOM_1082.
* alpha-D-Glucose 6-phosphate <=> D-Fructose 6-phosphate (R13199, EC 5.3.1.9). Catalysed by glucose-6-phosphate isomerase: OOM_1250.
* D-Fructose => D-Fructose 6-phosphate. ATP + D-Fructose <=> ADP + D-Fructose 6-phosphate (R00760, EC 2.7.1.4). Catalysed by fructokinase: OOM_1231.

[Modules complete in this genome]
* CMP-KDO biosynthesis, ribulose-5P => CMP-KDO (M00063)
* UDP-Glc biosynthesis, Glc => UDP-Glc (M00549)
* dTDP-L-Rha biosynthesis, Glc-1P => dTDP-L-Rha (M00793)
* UDP-GlcNAc biosynthesis, prokaryotes, Fru-6P => UDP-GlcNAc (M00909)
* UDP-MurNAc biosynthesis, Fru-6P => UDP-MurNAc (M00995)
* GDP-L-Fuc biosynthesis, GDP-Man => GDP-L-Fuc (M01016)
* GDP-Man biosynthesis, Fru-6P => GDP-Man (M01000)
